# Cardiolipin Biosynthesis CL(18:2(9Z,12Z)/22:5(4Z,7Z,10Z,13Z,16Z)/22:5(4Z,7Z,10Z,13Z,16Z)/22:6(4Z,7Z,10Z,13Z,16Z,19Z)) (SMP0029494, PW030371)

Organism: Homo sapiens
Category: Metabolite Pathway / Metabolic

## Description
Cardiolipin (CL) is an important component of the inner mitochondrial membrane where it constitutes about 20% of the total lipid composition. It is essential for the optimal function of numerous enzymes that are involved in mitochondrial energy metabolism. (Wikipedia) Cardiolipin biosynthesis occurs mainly in the mitochondria, but there also exists an alternative synthesis route for CDP-diacylglycerol that takes place in the endoplasmic reticulum. This second route may supplement this pathway. All membrane-localized enzymes are coloured dark green in the image. First, dihydroxyacetone phosphate (or glycerone phosphate) from glycolysis is used by the cytosolic enzyme glycerol-3-phosphate dehydrogenase [NAD(+)] to synthesize sn-glycerol 3-phosphate. Second, the mitochondrial outer membrane enzyme glycerol-3-phosphate acyltransferase esterifies an acyl-group to the sn-1 position of sn-glycerol 3-phosphate to form 1-acyl-sn-glycerol 3-phosphate (lysophosphatidic acid or LPA). Third, the enzyme 1-acyl-sn-glycerol-3-phosphate acyltransferase converts LPA into phosphatidic acid (PA or 1,2-diacyl-sn-glycerol 3-phosphate) by esterifying an acyl-group to the sn-2 position of the glycerol backbone. PA is then transferred to the inner mitochondrial membrane to continue cardiolipin synthesis. Fourth, magnesium-dependent phosphatidate cytidylyltransferase catalyzes the conversion of PA into CDP-diacylglycerol. Fifth, CDP-diacylglycerol--glycerol-3-phosphate 3-phosphatidyltransferase synthesizes phosphatidylglycerophosphate (PGP). Sixth, phosphatidylglycerophosphatase and protein-tyrosine phosphatase dephosphorylates PGP to form phosphatidylglycerol (PG). Last, cardiolipin synthase catalyzes the synthesis of cardiolipin by transferring a phosphatidyl group from a second CDP-diacylglycerol to PG. It requires a divalent metal cation cofactor.

## Reactions
1. NADH + Dihydroxyacetone phosphate + Hydrogen Ion => NAD + Glycerol 3-phosphate; catalysed by Glycerol-3-phosphate dehydrogenase [NAD(+)], cytoplasmic (GPD1)
2. Linoleoyl-CoA + Glycerol 3-phosphate => Coenzyme A + LPA(18:2(9Z,12Z)/0:0); catalysed by Glycerol-3-phosphate acyltransferase 1, mitochondrial (GPAM)
3. Osbondoyl-CoA + LPA(18:2(9Z,12Z)/0:0) => Coenzyme A + PA(18:2(9Z,12Z)/22:5(4Z,7Z,10Z,13Z,16Z)); catalysed by 1-acyl-sn-glycerol-3-phosphate acyltransferase epsilon (AGPAT5)
4. PA(18:2(9Z,12Z)/22:5(4Z,7Z,10Z,13Z,16Z)) + Cytidine triphosphate => CDP-DG(18:2(9Z,12Z)/22:5(4Z,7Z,10Z,13Z,16Z)) + Pyrophosphate; catalysed by Phosphatidate cytidylyltransferase 2 (CDS2); EC 2.7.7.41
5. CDP-DG(18:2(9Z,12Z)/22:5(4Z,7Z,10Z,13Z,16Z)) + Glycerol 3-phosphate => Cytidine monophosphate + PGP(18:2(9Z,12Z)/22:5(4Z,7Z,10Z,13Z,16Z)); catalysed by CDP-diacylglycerol--glycerol-3-phosphate 3-phosphatidyltransferase, mitochondrial (PGS1); EC 2.7.8.5
6. Water + PGP(18:2(9Z,12Z)/22:5(4Z,7Z,10Z,13Z,16Z)) => PG(18:2(9Z,12Z)/22:5(4Z,7Z,10Z,13Z,16Z)) + Phosphate; catalysed by Phosphatidylglycerophosphatase and protein-tyrosine phosphatase 1 (PTPMT1)
7. PG(18:2(9Z,12Z)/22:5(4Z,7Z,10Z,13Z,16Z)) + CDP-DG(22:5(4Z,7Z,10Z,13Z,16Z)/22:6(4Z,7Z,10Z,13Z,16Z,19Z)) => Cytidine monophosphate + CL(18:2(9Z,12Z)/22:5(4Z,7Z,10Z,13Z,16Z)/22:5(4Z,7Z,10Z,13Z,16Z)/22:6(4Z,7Z,10Z,13Z,16Z,19Z)); catalysed by Cardiolipin synthase (CRLS1)

## Linked pathways
Glycolysis via Dihydroxyacetone phosphate

## Proteins
Phosphatidate cytidylyltransferase 2 (CDS2, O95674); Cardiolipin synthase (CRLS1, Q9UJA2); CDP-diacylglycerol--glycerol-3-phosphate 3-phosphatidyltransferase, mitochondrial (PGS1, Q32NB8); Glycerol-3-phosphate acyltransferase 1, mitochondrial (GPAM, Q9HCL2); Glycerol-3-phosphate dehydrogenase [NAD(+)], cytoplasmic (GPD1, P21695); Phosphatidylglycerophosphatase and protein-tyrosine phosphatase 1 (PTPMT1, Q8WUK0); 1-acyl-sn-glycerol-3-phosphate acyltransferase epsilon (AGPAT5, Q9NUQ2)

## Metabolites
CDP-DG(18:2(9Z,12Z)/22:5(4Z,7Z,10Z,13Z,16Z)); CDP-DG(22:5(4Z,7Z,10Z,13Z,16Z)/22:6(4Z,7Z,10Z,13Z,16Z,19Z)); CL(18:2(9Z,12Z)/22:5(4Z,7Z,10Z,13Z,16Z)/22:5(4Z,7Z,10Z,13Z,16Z)/22:6(4Z,7Z,10Z,13Z,16Z,19Z)); Coenzyme A; Cytidine monophosphate; Cytidine triphosphate; Dihydroxyacetone phosphate; Glycerol 3-phosphate; Hydrogen Ion; LPA(18:2(9Z,12Z)/0:0); Linoleoyl-CoA; NAD; NADH; Osbondoyl-CoA; PA(18:2(9Z,12Z)/22:5(4Z,7Z,10Z,13Z,16Z)); PG(18:2(9Z,12Z)/22:5(4Z,7Z,10Z,13Z,16Z)); PGP(18:2(9Z,12Z)/22:5(4Z,7Z,10Z,13Z,16Z)); Phosphate; Pyrophosphate; Water

## References
PMID 16678169, PMID 21173190, PMID 22409430, PMID 18238778, PMID 16460752, PMID 24549054, PMID 7772607, PMID 14702039, PMID 17974005